One subsystem of GCF_964249565.1 (pascalaldo/bigg_models_data), a genome-scale metabolic model of an organism or community that the file does not name: 87 reactions and 79 genes.
The model file names no subsystems; reactions are grouped by the subsystem or pathway that their identifiers have in BiGG, VMH, KEGG or MetaCyc, so a group may be only a fragment of its pathway.

- Chorismate + L-Glutamine → 4-amino-4-deoxychorismate + L-Glutamate in the cytosol. 4-amino-4-deoxychorismate synthase (EC 2.6.1.85), encoded by CLOINNGCF_964249565_07950.
- 4-amino-4-deoxychorismate → 4-Aminobenzoate + H+ + Pyruvate in the cytosol. 4-aminobenzoate synthase (EC 4.1.3.38), encoded by CLOINNGCF_964249565_20730.
- Glyceraldehyde 3-phosphate + H+ + Pyruvate → CO2 + 1-deoxy-D-xylulose 5-phosphate in the cytosol. 1-deoxy-D-xylulose 5-phosphate synthase (EC 2.2.1.7), encoded by CLOINNGCF_964249565_01655 or CLOINNGCF_964249565_14860.
- 1-deoxy-D-xylulose 5-phosphate + H+ + NADPH → 2-C-methyl-D-erythritol 4-phosphate + NADP+ in the cytosol. 1-deoxy-D-xylulose reductoisomerase (EC 1.1.1.267), encoded by CLOINNGCF_964249565_07230.
- 2-C-methyl-D-erythritol 4-phosphate + CTP + H+ → 4-(cytidine 5'-diphospho)-2-C-methyl-D-erythritol + Diphosphate in the cytosol. 2-C-methyl-D-erythritol 4-phosphate cytidylyltransferase (EC 2.7.7.60), encoded by CLOINNGCF_964249565_19945.
- 4-(cytidine 5'-diphospho)-2-C-methyl-D-erythritol + ATP → 2-phospho-4-(cytidine 5'-diphospho)-2-C-methyl-D-erythritol + ADP + H+ in the cytosol. 4-(cytidine 5'-diphospho)-2-C-methyl-D-erythritol kinase (EC 2.7.1.148), encoded by CLOINNGCF_964249565_14450.
- 2-phospho-4-(cytidine 5'-diphospho)-2-C-methyl-D-erythritol → 2-C-methyl-D-erythritol 2,4-cyclodiphosphate + CMP in the cytosol. 2-C-methyl-D-erythritol 2,4-cyclodiphosphate synthase (EC 4.6.1.12), encoded by CLOINNGCF_964249565_03165.
- 2-C-methyl-D-erythritol 2,4-cyclodiphosphate + NADH → 1-hydroxy-2-methyl-2-(E)-butenyl 4-diphosphate + H2O + NAD+ in the cytosol. 2C-methyl-D-erythritol 2,4 cyclodiphosphate dehydratase, encoded by CLOINNGCF_964249565_01885.
- 1-hydroxy-2-methyl-2-(E)-butenyl 4-diphosphate + H+ + NADH → Dimethylallyl diphosphate + H2O + NAD+ in the cytosol. 1-hydroxy-2-methyl-2-(E)-butenyl 4-diphosphate reductase (dmpp) (EC 1.17.1.2), encoded by CLOINNGCF_964249565_01905 or CLOINNGCF_964249565_07310.
- Dimethylallyl diphosphate + Isopentenyl diphosphate → Geranyl diphosphate + Diphosphate in the cytosol. Dimethylallyltranstransferase (EC 2.5.1.1), encoded by CLOINNGCF_964249565_01650.
- Geranyl diphosphate + Isopentenyl diphosphate → Farnesyl diphosphate + Diphosphate in the cytosol. Geranyltranstransferase (EC 2.5.1.10), encoded by CLOINNGCF_964249565_01650.
- Farnesyl diphosphate + 5 Isopentenyl diphosphate → All-trans-Octaprenyl diphosphate + 5 Diphosphate in the cytosol. Octaprenyl pyrophosphate synthase (EC 2.5.1.90), no gene assigned.
- 1,4-Dihydroxy-2-naphthoate + H+ + All-trans-Octaprenyl diphosphate → 2-Demethylmenaquinol 8 + CO2 + Diphosphate in the cytosol. 1,4-dihydroxy-2-naphthoate octaprenyltransferase (EC 2.5.1.74), no gene assigned.
- 2-Demethylmenaquinol 8 + S-Adenosyl-L-methionine → S-Adenosyl-L-homocysteine + H+ + Menaquinol 8 in the cytosol. S-adenosylmethione:2-demthylmenaquinole methyltransferase (menaquinone 8) (EC 2.1.1.163), encoded by CLOINNGCF_964249565_16615.
- 4-Hydroxybenzoate + All-trans-Octaprenyl diphosphate → 3-Octaprenyl-4-hydroxybenzoate + Diphosphate in the cytosol. Hydroxybenzoate octaprenyltransferase (EC 2.5.1.39), no gene assigned.
- 3-Octaprenyl-4-hydroxybenzoate + H+ → 2-Octaprenylphenol + CO2 in the cytosol. Octaprenyl-hydroxybenzoate decarboxylase (EC 4.1.1.98), no gene assigned.
- 2-Octaprenylphenol + 0.5 O2 → 2-Octaprenyl-6-hydroxyphenol in the cytosol. 2-Octaprenylphenol hydroxylase, encoded by CLOINNGCF_964249565_11015.
- Farnesyl diphosphate + 8 Isopentenyl diphosphate + H+ → 8 Diphosphate + Undecaprenyl diphosphate in the cytosol. Undecaprenyl diphosphate synthase (EC 2.5.1.31), encoded by CLOINNGCF_964249565_07220.
- Isopentenyl diphosphate ⇌ Dimethylallyl diphosphate in the cytosol. Isopentenyl-diphosphate D-isomerase (EC 5.3.3.2), encoded by CLOINNGCF_964249565_01910.
- 1-hydroxy-2-methyl-2-(E)-butenyl 4-diphosphate + H+ + NADH → H2O + Isopentenyl diphosphate + NAD+ in the cytosol. 1-hydroxy-2-methyl-2-(E)-butenyl 4-diphosphate reductase (ipdp) (EC 1.17.1.2), encoded by CLOINNGCF_964249565_01905 or CLOINNGCF_964249565_07310.
- ATP + L-Cysteine + 1-deoxy-D-xylulose 5-phosphate + L-Tyrosine → 4-Hydroxy-benzyl alcohol + 4-Methyl-5-(2-phosphoethyl)-thiazole + L-Alanine + AMP + CO2 + H2O + H+ + Diphosphate in the cytosol. Thiazole phosphate synthesis, encoded by CLOINNGCF_964249565_02525 or CLOINNGCF_964249565_07055 or CLOINNGCF_964249565_13935 or CLOINNGCF_964249565_16595.
- 2-Methyl-4-amino-5-hydroxymethylpyrimidine diphosphate + 4-Methyl-5-(2-phosphoethyl)-thiazole + H+ → Diphosphate + Thiamin monophosphate in the cytosol. Thiamine-phosphate diphosphorylase (EC 2.5.1.3), encoded by CLOINNGCF_964249565_14230.
- ATP + Thiamin monophosphate → ADP + Thiamine diphosphate in the cytosol. Thiamine-phosphate kinase (EC 2.7.4.16), no gene assigned.
- 2 H2O + Thiamine diphosphate → H+ + 2 Phosphate + Thiamin in the cytosol. Acidphosphatase (EC 3.1.3.2), encoded by CLOINNGCF_964249565_20190.
- ATP + Dihydropteroate + L-Glutamate → ADP + 7,8-Dihydrofolate + H+ + Phosphate in the cytosol. Dihydrofolate synthase (EC 6.3.2.12, 6.3.2.17), encoded by CLOINNGCF_964249565_11550.
- 7,8-Dihydrofolate + H+ + NADPH ⇌ NADP+ + 5,6,7,8-Tetrahydrofolate in the cytosol. Dihydrofolate reductase (EC 1.5.1.3), encoded by CLOINNGCF_964249565_02895 or CLOINNGCF_964249565_07415 or CLOINNGCF_964249565_08330.
- ATP + L-Glutamate + TRNA (Glu) → AMP + L-Glutamyl-tRNA(Glu) + Diphosphate in the cytosol. Glutamyl-tRNA synthetase (EC 6.1.1.17, 6.1.1.24), encoded by CLOINNGCF_964249565_14800.
- L-Glutamyl-tRNA(Glu) + H+ + NADPH → L-Glutamate 1-semialdehyde + NADP+ + TRNA (Glu) in the cytosol. Glutamyl-tRNA reductase (EC 1.2.1.70), encoded by CLOINNGCF_964249565_06745.
- L-Glutamate 1-semialdehyde ⇌ 5-Amino-4-oxopentanoate in the cytosol. Glutamate-1-semialdehyde aminotransferase (EC 5.4.3.8), encoded by CLOINNGCF_964249565_06765.
- 2 5-Amino-4-oxopentanoate → 2 H2O + H+ + Porphobilinogen in the cytosol. Porphobilinogen synthase (EC 4.2.1.24), encoded by CLOINNGCF_964249565_06760.
- H2O + 4 Porphobilinogen → Hydroxymethylbilane + 4 Ammonium in the cytosol. Hydroxymethylbilane synthase (EC 2.5.1.61, 4.3.1.8), no gene assigned.
- Hydroxymethylbilane → H2O + Uroporphyrinogen III in the cytosol. Uroporphyrinogen-III synthase (EC 4.2.1.75), encoded by CLOINNGCF_964249565_06755.
- 2 S-Adenosyl-L-methionine + Uroporphyrinogen III → 2 S-Adenosyl-L-homocysteine + Dihydrosirohydrochlorin + H+ in the cytosol. Uroporphyrinogen methyltransferase (EC 2.1.1.107), encoded by CLOINNGCF_964249565_06755 or CLOINNGCF_964249565_06770.
- Dihydrosirohydrochlorin + NAD+ → H+ + NADH + Sirohydrochlorin in the cytosol. Sirohydrochlorin dehydrogenase (NAD) (EC 1.3.1.76), encoded by CLOINNGCF_964249565_06770.
- Fe2+ + Sirohydrochlorin → 3 H+ + Siroheme in the cytosol. Sirohydrochlorin ferrochelatase (EC 4.99.1.4), encoded by CLOINNGCF_964249565_06770.
- 4 H+ + Uroporphyrinogen III → 4 CO2 + Coproporphyrinogen III in the cytosol. Uroporphyrinogen decarboxylase (uroporphyrinogen III) (EC 4.1.1.37), encoded by CLOINNGCF_964249565_11745.
- Coproporphyrinogen III + 2 H+ + O2 → 2 CO2 + 2 H2O + Protoporphyrinogen IX in the cytosol. Coproporphyrinogen oxidase (O2 required) (EC 1.3.3.3), encoded by CLOINNGCF_964249565_07295.
- 1.5 O2 + Protoporphyrinogen IX → 3 H2O + Protoporphyrin in the cytosol. Protoporphyrinogen oxidase (aerobic) (EC 1.3.3.4), encoded by CLOINNGCF_964249565_18565.
- L-Glutamate + 2-Oxo-3-hydroxy-4-phosphobutanoate ⇌ 2-Oxoglutarate + O-Phospho-4-hydroxy-L-threonine in the cytosol. O-Phospho-4-hydroxy-L-threonine:2-oxoglutarate aminotransferase (EC 2.6.1.52), encoded by CLOINNGCF_964249565_00030.
- H2O + O-Phospho-4-hydroxy-L-threonine → 4-Hydroxy-L-threonine + Phosphate in the cytosol. 4-Hydroxy-L-threonine synthase (EC 4.2.3.1), encoded by CLOINNGCF_964249565_21495.
- 4-Hydroxy-L-threonine + ATP → ADP + H+ + O-Phospho-4-hydroxy-L-threonine in the cytosol. 4-Hydroxy-L-threonine kinase (EC 2.7.1), no gene assigned.
- Glyceraldehyde 3-phosphate + L-Glutamine + D-Ribulose 5-phosphate ⇌ L-Glutamate + 3 H2O + H+ + Phosphate + Pyridoxal 5'-phosphate in the cytosol. Pyridoxal 5-phosphate synthase (EC 4.3.3.6), no gene assigned.
- H2O + Pyridoxal 5'-phosphate → Phosphate + Pyridoxal in the cytosol. Pyridoxal 5-phosphate phosphatase (EC 3.1.3.74), encoded by CLOINNGCF_964249565_05890 or CLOINNGCF_964249565_08735 or CLOINNGCF_964249565_19885.
- ATP + Pyridoxal → ADP + H+ + Pyridoxal 5'-phosphate in the cytosol. Pyridoxal kinase (EC 2.7.1.35), no gene assigned.
- 2-Demethylmenaquinone 8 + S-Adenosyl-L-methionine → S-Adenosyl-L-homocysteine + H+ + Menaquinone 8 in the cytosol. S-adenosylmethione:2-demethylmenaquinone methyltransferase, encoded by CLOINNGCF_964249565_01305.
- L-Aspartate + Fumarate → H+ + Iminoaspartate + Succinate in the cytosol. L-aspartate oxidase (EC 1.5.99), encoded by CLOINNGCF_964249565_14640.
- Dihydroxyacetone phosphate + Iminoaspartate → 2 H2O + Phosphate + Quinolinate in the cytosol. Quinolinate synthase (EC 2.5.1.72), encoded by CLOINNGCF_964249565_14635.
- 2 H+ + 5-Phospho-alpha-D-ribose 1-diphosphate + Quinolinate → CO2 + Nicotinate D-ribonucleotide + Diphosphate in the cytosol. Nicotinate-nucleotide diphosphorylase (carboxylating) (EC 2.4.2.19), encoded by CLOINNGCF_964249565_14645.
- Dethiobiotin + 2 Sulfur ⇌ Biotin + Hydrogen sulfide in the cytosol. Biotin synthase (EC 2.8.1.6), no gene assigned.
- 2-Dehydropantoate + H+ + NADPH → NADP+ + (R)-Pantoate in the cytosol. 2-dehydropantoate 2-reductase (EC 1.1.1.169), encoded by CLOINNGCF_964249565_03870 or CLOINNGCF_964249565_10610.
- Beta-Alanine + ATP + (R)-Pantoate → AMP + H+ + (R)-Pantothenate + Diphosphate in the cytosol. Pantothenate synthase (EC 6.3.2.1), no gene assigned.
- ATP + (R)-Pantothenate → D-4'-Phosphopantothenate + ADP + H+ in the cytosol. Pantothenate kinase (EC 2.7.1.33), encoded by CLOINNGCF_964249565_00630 or CLOINNGCF_964249565_03235.
- D-4'-Phosphopantothenate + CTP + L-Cysteine → N-((R)-4-Phosphopantothenoyl)-L-cysteine + CMP + H+ + Diphosphate in the cytosol. Phosphopantothenate-cysteine ligase (EC 6.3.2.5), encoded by CLOINNGCF_964249565_00635.
- N-((R)-4-Phosphopantothenoyl)-L-cysteine + H+ → CO2 + Pantetheine 4'-phosphate in the cytosol. Phosphopantothenoylcysteine decarboxylase (EC 4.1.1.36), encoded by CLOINNGCF_964249565_00635.
- ATP + H+ + Pantetheine 4'-phosphate → Dephospho-CoA + Diphosphate in the cytosol. Pantetheine-phosphate adenylyltransferase (EC 2.7.7.3), encoded by CLOINNGCF_964249565_06640.
- ATP + Dephospho-CoA → ADP + CoA + H+ in the cytosol. Dephospho-CoA kinase (EC 2.7.1.24), encoded by CLOINNGCF_964249565_10920.
- 2 S-Adenosyl-L-methionine + Dethiobiotin + Sulfur → Biotin + 2 5'-Deoxyadenosine + 2 L-Methionine in the cytosol. DTBTST, no gene assigned.
- 5'-Deoxyadenosine + H2O → 5'-deoxyribose + Adenine in the cytosol. 5'-deoxyadenosine nuclosidase, encoded by CLOINNGCF_964249565_06915.
- D-Erythrose 4-phosphate + H2O + NAD+ ⇌ 4-Phospho-D-erythronate + 2 H+ + NADH in the cytosol. Erythrose 4-phosphate dehydrogenase (EC 1.2.1.72), no gene assigned.
- 4-Phospho-D-erythronate + NAD+ ⇌ H+ + NADH + 2-Oxo-3-hydroxy-4-phosphobutanoate in the cytosol. Erythronate 4-phosphate (4per) dehydrogenase (EC 1.1.1.290), encoded by CLOINNGCF_964249565_15740.
- H+ + NADPH + Riboflavin C17H20N4O6 → NADP+ + Reduced riboflavin in the cytosol. Flavin reductase (EC 1.5.1.30, 1.5.1.41), encoded by CLOINNGCF_964249565_10670.
- ATP + GDP → AMP + H+ + Guanosine 3',5'-bis(diphosphate) in the cytosol. GDP diphosphokinase (EC 2.7.6.5), encoded by CLOINNGCF_964249565_02350.
- H2O + Guanosine 3',5'-bis(diphosphate) → GDP + Diphosphate in the cytosol. Guanosine-3',5'-bis(diphosphate) 3'-diphosphatase (EC 3.1.7.2), encoded by CLOINNGCF_964249565_02350.
- Oxidized glutathione + H+ + NADPH ⇌ 2 Reduced glutathione + NADP+ in the cytosol. Glutathione oxidoreductase (EC 1.8.1.7), no gene assigned.
- GTP + H2O → 2-Amino-4-hydroxy-6-(erythro-1,2,3-trihydroxypropyl)dihydropteridine triphosphate + Formate + H+ in the cytosol. GTP cyclohydrolase I (EC 3.5.4.16), no gene assigned.
- 2-Amino-4-hydroxy-6-(erythro-1,2,3-trihydroxypropyl)dihydropteridine triphosphate + H2O → Dihydroneopterin monophosphate + H+ + Diphosphate in the cytosol. Dihydroneopterin triphosphate pyrophosphatase (EC 3.6.1.67), encoded by CLOINNGCF_964249565_05610 or CLOINNGCF_964249565_11430 or CLOINNGCF_964249565_11495.
- Dihydroneopterin monophosphate + H2O → Dihydroneopterin + Phosphate in the cytosol. Dihydroneopterin monophosphate dephosphorylase (EC 3.6.1.-), encoded by CLOINNGCF_964249565_05610 or CLOINNGCF_964249565_11495.
- ATP + GTP → AMP + Guanosine 3'-diphosphate 5'-triphosphate + H+ in the cytosol. GTP diphosphokinase (EC 2.7.6.5), encoded by CLOINNGCF_964249565_01615 or CLOINNGCF_964249565_02350.
- Guanosine 3'-diphosphate 5'-triphosphate + H2O → GTP + Diphosphate in the cytosol. Guanosine 3'-diphosphate 5'-triphosphate 3'-diphosphatase (EC 3.1.7.2), no gene assigned.
- 4-Methyl-5-(2-hydroxyethyl)-thiazole + ATP → 4-Methyl-5-(2-phosphoethyl)-thiazole + ADP + H+ in the cytosol. Hydroxyethylthiazole kinase (EC 2.7.1.50), encoded by CLOINNGCF_964249565_02525 or CLOINNGCF_964249565_14225.
- 4-Amino-5-hydroxymethyl-2-methylpyrimidine + ATP → 4-Amino-2-methyl-5-phosphomethylpyrimidine + ADP + H+ in the cytosol. Hydroxymethylpyrimidine kinase (ATP) (EC 2.7.1.49), encoded by CLOINNGCF_964249565_05365.
- 4-Amino-2-methyl-5-phosphomethylpyrimidine + ATP → 2-Methyl-4-amino-5-hydroxymethylpyrimidine diphosphate + ADP in the cytosol. Phosphomethylpyrimidine kinase (EC 2.7.4.7), encoded by CLOINNGCF_964249565_00320 or CLOINNGCF_964249565_05365.
- 2-Methyl-4-amino-5-hydroxymethylpyrimidine diphosphate + H2O → 4-Amino-2-methyl-5-phosphomethylpyrimidine + H+ + Phosphate in the cytosol. 2-Methyl-4-amino-5-hydroxymethylpyrimidine diphosphatase, encoded by CLOINNGCF_964249565_08735 or CLOINNGCF_964249565_10775.
- Chorismate ⇌ Isochorismate in the cytosol. Isochorismate synthase (EC 5.4.4.2), no gene assigned.
- H2O + Isochorismate → 2,3-Dihydro-2,3-dihydroxybenzoate + Pyruvate in the cytosol. Isochorismatase (EC 3.3.2.1), encoded by CLOINNGCF_964249565_08850 or CLOINNGCF_964249565_09820 or CLOINNGCF_964249565_11090.
- 2,3-Dihydro-2,3-dihydroxybenzoate + NAD+ ⇌ 2,3-Dihydroxybenzoate + H+ + NADH in the cytosol. 2,3-dihydro-2,3-dihydroxybenzoate dehydrogenase (EC 1.3.1.28), encoded by CLOINNGCF_964249565_00720.
- ATP + L-Threonine → ADP + H+ + L-Threonine O-3-phosphate in the cytosol. L threonine kinase (EC 2.7.1.177), encoded by CLOINNGCF_964249565_09525 or CLOINNGCF_964249565_09650.
- H2O + NAD+ → AMP + 2 H+ + NMN in the cytosol. NAD diphosphatase (EC 3.6.1.22, 3.6.1.9), encoded by CLOINNGCF_964249565_11955.
- ATP + H+ + NMN → NAD+ + Diphosphate in the cytosol. Nicotinamide-nucleotide adenylyltransferase (EC 2.7.7.1, 2.7.7.18), encoded by CLOINNGCF_964249565_06900.
- ATP + NAD+ → ADP + H+ + NADP+ in the cytosol. NAD kinase (EC 2.7.1.23), encoded by CLOINNGCF_964249565_13910.
- ATP + Deamino-NAD+ + Ammonium → AMP + H+ + NAD+ + Diphosphate in the cytosol. NAD synthase (nh3) (EC 6.3.1.5, 6.3.5.1), encoded by CLOINNGCF_964249565_09215.
- O-Succinylbenzoyl-CoA → CoA + 1,4-Dihydroxy-2-naphthoate in the cytosol. Naphthoate synthase (EC 4.1.3.36), encoded by CLOINNGCF_964249565_17500.
- ATP + Riboflavin C17H20N4O6 → ADP + FMN C17H19N4O9P + H+ in the cytosol. Riboflavin kinase (EC 2.7.1.26), encoded by CLOINNGCF_964249565_01610 or CLOINNGCF_964249565_21635.
- ATP + FMN C17H19N4O9P + H+ → FAD + Diphosphate in the cytosol. FMN adenylyltransferase (EC 2.7.7.2), encoded by CLOINNGCF_964249565_01610 or CLOINNGCF_964249565_21635.
- FMN C17H19N4O9P + H+ + NADPH → Reduced FMN + NADP+ in the cytosol. FMN reductase (EC 1.5.1.-, 1.5.1.38, 1.5.1.39), encoded by CLOINNGCF_964249565_01440 or CLOINNGCF_964249565_13420 or CLOINNGCF_964249565_20490.
- H2O + Pyridoxine 5'-phosphate → Phosphate + Pyridoxine in the cytosol. Pyridoxine 5-phosphate phosphatase (EC 3.1.3.74), encoded by CLOINNGCF_964249565_19885.
- ATP + Pyridoxine → ADP + H+ + Pyridoxine 5'-phosphate in the cytosol. Pyridoxine kinase (EC 2.7.1.35), no gene assigned.

Genes: CLOINNGCF_964249565_08735, CLOINNGCF_964249565_10775, CLOINNGCF_964249565_21495, CLOINNGCF_964249565_06915, CLOINNGCF_964249565_20730, CLOINNGCF_964249565_07950, CLOINNGCF_964249565_16615, CLOINNGCF_964249565_01305, CLOINNGCF_964249565_14640, CLOINNGCF_964249565_14450, CLOINNGCF_964249565_07295, CLOINNGCF_964249565_00720, CLOINNGCF_964249565_02895, CLOINNGCF_964249565_07415, CLOINNGCF_964249565_08330, CLOINNGCF_964249565_11550, CLOINNGCF_964249565_01650, CLOINNGCF_964249565_01905, CLOINNGCF_964249565_07310, CLOINNGCF_964249565_05610, CLOINNGCF_964249565_11495, CLOINNGCF_964249565_11430, CLOINNGCF_964249565_10920, CLOINNGCF_964249565_03870, CLOINNGCF_964249565_10610, CLOINNGCF_964249565_07230, CLOINNGCF_964249565_01655, CLOINNGCF_964249565_14860, CLOINNGCF_964249565_10670, CLOINNGCF_964249565_01610, CLOINNGCF_964249565_21635, CLOINNGCF_964249565_01440, CLOINNGCF_964249565_13420, CLOINNGCF_964249565_20490, CLOINNGCF_964249565_06765, CLOINNGCF_964249565_02350, CLOINNGCF_964249565_06745, CLOINNGCF_964249565_14800, CLOINNGCF_964249565_01615, CLOINNGCF_964249565_02525, CLOINNGCF_964249565_14225, CLOINNGCF_964249565_05365, CLOINNGCF_964249565_08850, CLOINNGCF_964249565_09820, CLOINNGCF_964249565_11090, CLOINNGCF_964249565_01910, CLOINNGCF_964249565_09525, CLOINNGCF_964249565_09650, CLOINNGCF_964249565_01885, CLOINNGCF_964249565_03165, CLOINNGCF_964249565_19945, CLOINNGCF_964249565_11955, CLOINNGCF_964249565_13910, CLOINNGCF_964249565_09215, CLOINNGCF_964249565_06900, CLOINNGCF_964249565_14645, CLOINNGCF_964249565_17500, CLOINNGCF_964249565_00030, CLOINNGCF_964249565_11015, CLOINNGCF_964249565_19885, CLOINNGCF_964249565_15740, CLOINNGCF_964249565_00320, CLOINNGCF_964249565_00630, CLOINNGCF_964249565_03235, CLOINNGCF_964249565_06760, CLOINNGCF_964249565_00635, CLOINNGCF_964249565_18565, CLOINNGCF_964249565_06640, CLOINNGCF_964249565_05890, CLOINNGCF_964249565_14635, CLOINNGCF_964249565_06770, CLOINNGCF_964249565_20190, CLOINNGCF_964249565_07055, CLOINNGCF_964249565_13935, CLOINNGCF_964249565_16595, CLOINNGCF_964249565_14230, CLOINNGCF_964249565_07220, CLOINNGCF_964249565_06755, CLOINNGCF_964249565_11745

Subsystem: Cofactor and Prosthetic Group Biosynthesis